# Metabolic pathways - Saccharolobus solfataricus SULA (part 2 of 5)
KEGG pathway ssoa01100
Organism: Saccharolobus solfataricus SULA (Prokaryotes > Archaea > Thermoproteota > Saccharolobus)
Projected from a reference pathway through KEGG orthologs, so not all of it need apply to this organism.

[Glycine cleavage system (module M00621, complete in this genome)]
4. From the substrate of step 2: Glycine + Tetrahydrofolate <=> Ammonia + 5,10-Methylenetetrahydrofolate. Glycine + Tetrahydrofolate + NAD+ <=> 5,10-Methylenetetrahydrofolate + Ammonia + CO2 + NADH + H+ (R01221, EC 1.4.1.27). Catalysed by glycine cleavage system P protein (glycine dehydrogenase) subunit 1: SULA_1930; glycine cleavage system P protein (glycine dehydrogenase) subunit 2: SULA_1929; dihydrolipoyl dehydrogenase: SULA_0364, SULA_2126, SULA_2389, SULA_2420; glycine cleavage system T protein (aminomethyltransferase): gcvT; glycine cleavage system H protein: gcvH (SULA_1932), SULA_2067, SULA_2110.

[Leucine biosynthesis, 2-oxoisovalerate => 2-oxoisocaproate (module M00432, complete in this genome)]
1. 3-Methyl-2-oxobutanoic acid + Acetyl-CoA <=> alpha-Isopropylmalate. alpha-Isopropylmalate + CoA <=> Acetyl-CoA + 3-Methyl-2-oxobutanoic acid + H2O (R01213, EC 2.3.3.13). Catalysed by 2-isopropylmalate synthase: SULA_0206, SULA_1139, lysS (SULA_1989).
2. alpha-Isopropylmalate => (2R,3S)-3-Isopropylmalate. alpha-Isopropylmalate <=> 2-Isopropylmaleate + H2O (R03968, EC 4.2.1.33). Catalysed by 3-isopropylmalate/(R)-2-methylmalate dehydratase large subunit: SULA_0264; 3-isopropylmalate/(R)-2-methylmalate dehydratase small subunit: SULA_0263. Then: (2R,3S)-3-Isopropylmalate <=> 2-Isopropylmaleate + H2O (R04001, EC 4.2.1.33). Catalysed by 3-isopropylmalate/(R)-2-methylmalate dehydratase large subunit: SULA_0264; 3-isopropylmalate/(R)-2-methylmalate dehydratase small subunit: SULA_0263.
3. (2R,3S)-3-Isopropylmalate <=> 4-Methyl-2-oxopentanoate. (2R,3S)-3-Isopropylmalate + NAD+ <=> (2S)-2-Isopropyl-3-oxosuccinate + NADH + H+ (R04426, EC 1.1.1.85). Catalysed by 3-isopropylmalate dehydrogenase: SULA_1807. Then: 4-Methyl-2-oxopentanoate + CO2 <=> (2S)-2-Isopropyl-3-oxosuccinate (R01652). Non-enzymatic.

[dTDP-L-Rha biosynthesis, Glc-1P => dTDP-L-Rha (module M00793, complete in this genome)]
1. D-Glucose 1-phosphate <=> dTDP-glucose. dTTP + D-Glucose 1-phosphate <=> Diphosphate + dTDP-glucose (R02328, EC 2.7.7.24). Catalysed by glucose-1-phosphate thymidylyltransferase: SULA_1398, SULA_2531; UDP-N-acetylglucosamine diphosphorylase / glucose-1-phosphate thymidylyltransferase / UDP-N-acetylgalactosamine diphosphorylase / glucosamine-1-phosphate N-acetyltransferase / galactosamine-1-phosphate N-acetyltransferase: SULA_1827.
2. dTDP-glucose <=> dTDP-4-oxo-6-deoxy-D-glucose. dTDP-glucose <=> dTDP-4-oxo-6-deoxy-D-glucose + H2O (R06513, EC 4.2.1.46). Catalysed by dTDP-glucose 4,6-dehydratase: SULA_2532, SULA_2568.
3. dTDP-4-oxo-6-deoxy-D-glucose <=> dTDP-4-dehydro-beta-L-rhamnose (R06514, EC 5.1.3.13). Catalysed by dTDP-4-dehydrorhamnose 3,5-epimerase: rfbC (SULA_2529), rfbC (SULA_2750).
4. dTDP-4-dehydro-beta-L-rhamnose <=> dTDP-L-rhamnose. dTDP-L-rhamnose + NADP+ <=> dTDP-4-dehydro-beta-L-rhamnose + NADPH + H+ (R02777, EC 1.1.1.133). Catalysed by dTDP-4-dehydrorhamnose reductase: rfbD (SULA_2530), SULA_2900.

[UDP-GlcNAc biosynthesis, prokaryotes, Fru-6P => UDP-GlcNAc (module M00909, complete in this genome)]
1. D-Fructose 6-phosphate <=> D-Glucosamine 6-phosphate. Reaction R00768 (glmS), as in step 1 of module M01002.
2. D-Glucosamine 6-phosphate <=> alpha-D-Glucosamine 1-phosphate. alpha-D-Glucosamine 1-phosphate <=> D-Glucosamine 6-phosphate (R02060, EC 5.4.2.10). Catalysed by phosphogalactosamine/phosphoglucosamine mutase: glmM.
3. alpha-D-Glucosamine 1-phosphate <=> N-Acetyl-alpha-D-glucosamine 1-phosphate. Acetyl-CoA + alpha-D-Glucosamine 1-phosphate <=> CoA + N-Acetyl-alpha-D-glucosamine 1-phosphate (R05332, EC 2.3.1.157). Catalysed by UDP-N-acetylglucosamine diphosphorylase / glucose-1-phosphate thymidylyltransferase / UDP-N-acetylgalactosamine diphosphorylase / glucosamine-1-phosphate N-acetyltransferase / galactosamine-1-phosphate N-acetyltransferase: SULA_1827.
4. N-Acetyl-alpha-D-glucosamine 1-phosphate <=> UDP-N-acetyl-alpha-D-glucosamine. UTP + N-Acetyl-alpha-D-glucosamine 1-phosphate <=> Diphosphate + UDP-N-acetyl-alpha-D-glucosamine (R00416, EC 2.7.7.23). Catalysed by UDP-N-acetylglucosamine diphosphorylase / glucose-1-phosphate thymidylyltransferase / UDP-N-acetylgalactosamine diphosphorylase / glucosamine-1-phosphate N-acetyltransferase / galactosamine-1-phosphate N-acetyltransferase: SULA_1827.

[C10-C20 isoprenoid biosynthesis, bacteria (module M00364, complete in this genome)]
1. Dimethylallyl diphosphate + Isopentenyl diphosphate <=> Geranyl diphosphate. Dimethylallyl diphosphate + Isopentenyl diphosphate <=> Diphosphate + Geranyl diphosphate (R01658, EC 2.5.1.1). Catalysed by geranylgeranyl diphosphate synthase, type I: SULA_1079.
2. Geranyl diphosphate + Isopentenyl diphosphate <=> trans,trans-Farnesyl diphosphate. Geranyl diphosphate + Isopentenyl diphosphate <=> Diphosphate + trans,trans-Farnesyl diphosphate (R02003, EC 2.5.1.10). Catalysed by geranylgeranyl diphosphate synthase, type I: SULA_1079.
3. trans,trans-Farnesyl diphosphate + Isopentenyl diphosphate <=> Geranylgeranyl diphosphate. trans,trans-Farnesyl diphosphate + Isopentenyl diphosphate <=> Diphosphate + Geranylgeranyl diphosphate (R02061, EC 2.5.1.29). Catalysed by geranylgeranyl diphosphate synthase, type I: SULA_1079.

[Pentose phosphate pathway, archaea, fructose-6P => ribose-5P (module M00580, complete in this genome)]
1. D-Fructose 6-phosphate <=> D-arabino-Hex-3-ulose 6-phosphate. D-arabino-Hex-3-ulose 6-phosphate <=> D-Fructose 6-phosphate (R05339, EC 5.3.1.27). Catalysed by 6-phospho-3-hexuloisomerase: hxlB (SULA_1166).
2. D-arabino-Hex-3-ulose 6-phosphate <=> D-Ribulose 5-phosphate. D-Ribulose 5-phosphate + Formaldehyde <=> D-arabino-Hex-3-ulose 6-phosphate (R05338, EC 4.1.2.43). Catalysed by 3-hexulose-6-phosphate synthase: SULA_1220.
3. D-Ribulose 5-phosphate <=> D-Ribose 5-phosphate. D-Ribose 5-phosphate <=> D-Ribulose 5-phosphate (R01056, EC 5.3.1.6). Catalysed by ribose 5-phosphate isomerase A: rpiA (SULA_03430).

[Pyruvate oxidation, pyruvate => acetyl-CoA (module M00307, complete in this genome)]
1. Pyruvate + Thiamin diphosphate => 2-(alpha-Hydroxyethyl)thiamine diphosphate. Pyruvate + Thiamin diphosphate <=> 2-(alpha-Hydroxyethyl)thiamine diphosphate + CO2 (R00014, EC 2.2.1.6). Catalysed by acetolactate synthase I/II/III large subunit: SULA_0980, SULA_1671.
2. 2-(alpha-Hydroxyethyl)thiamine diphosphate + Enzyme N6-(lipoyl)lysine => [Dihydrolipoyllysine-residue acetyltransferase] S-acetyldihydrolipoyllysine + Thiamin diphosphate. Reaction R03270. No gene is listed for this step.
3. [Dihydrolipoyllysine-residue acetyltransferase] S-acetyldihydrolipoyllysine => Acetyl-CoA + Enzyme N6-(dihydrolipoyl)lysine. Acetyl-CoA + Enzyme N6-(dihydrolipoyl)lysine <=> CoA + [Dihydrolipoyllysine-residue acetyltransferase] S-acetyldihydrolipoyllysine (R02569, EC 2.3.1.12). Catalysed by pyruvate dehydrogenase E2 component (dihydrolipoyllysine-residue acetyltransferase): SULA_2393.
- Alternative to steps 1-3: Pyruvate <=> Acetyl-CoA. Pyruvate + CoA + NAD+ <=> Acetyl-CoA + CO2 + NADH + H+ (R00209, EC 1.2.1.104). Catalysed by dihydrolipoyl dehydrogenase: SULA_0364, SULA_2126, SULA_2389, SULA_2420; pyruvate dehydrogenase E2 component (dihydrolipoyllysine-residue acetyltransferase): SULA_2393. Alternatively: 2 Reduced ferredoxin + Acetyl-CoA + CO2 + 2 H+ <=> 2 Oxidized ferredoxin + Pyruvate + CoA (R01196, EC 1.2.7.1, 1.2.7.11). Catalysed by pyruvate ferredoxin oxidoreductase alpha subunit: SULA_0559, SULA_2870; pyruvate ferredoxin oxidoreductase beta subunit: SULA_0558, SULA_2205, SULA_2871; pyruvate ferredoxin oxidoreductase delta subunit: SULA_0560, SULA_2207, SULA_2869; pyruvate ferredoxin oxidoreductase gamma subunit: SULA_0561, SULA_2208; 2-oxoglutarate/2-oxoacid ferredoxin oxidoreductase subunit alpha: SULA_0623; 2-oxoglutarate/2-oxoacid ferredoxin oxidoreductase subunit beta: SULA_0624.
4. Enzyme N6-(dihydrolipoyl)lysine <=> Enzyme N6-(lipoyl)lysine. Reaction R07618 (SULA_0364, SULA_2126, SULA_2389, SULA_2420), as in step 6 of module M00009.

[Arginine biosynthesis, ornithine => arginine (module M00844, complete in this genome)]
1. Carbamoyl phosphate + L-Ornithine <=> L-Citrulline. Carbamoyl phosphate + L-Ornithine <=> Orthophosphate + L-Citrulline (R01398, EC 2.1.3.3). Catalysed by ornithine carbamoyltransferase: argF (SULA_1889).
2. L-Citrulline + L-Aspartate <=> N-(L-Arginino)succinate. ATP + L-Citrulline + L-Aspartate <=> AMP + Diphosphate + N-(L-Arginino)succinate (R01954, EC 6.3.4.5). Catalysed by argininosuccinate synthase: SULA_1728.
3. N-(L-Arginino)succinate <=> L-Arginine + Fumarate. N-(L-Arginino)succinate <=> Fumarate + L-Arginine (R01086, EC 4.3.2.1). Catalysed by argininosuccinate lyase: argH (SULA_1729).

[GDP-Man biosynthesis, Fru-6P => GDP-Man (module M01000, complete in this genome)]
1. D-Fructose 6-phosphate <=> D-Mannose 6-phosphate. D-Mannose 6-phosphate <=> D-Fructose 6-phosphate (R00772, EC 5.3.1.8). Catalysed by glucose/mannose-6-phosphate isomerase: SULA_0094.
2. D-Mannose 6-phosphate <=> D-Mannose 1-phosphate (R01818, EC 5.4.2.8). Catalysed by phosphomannomutase / phosphoglucomutase: glmM.
3. D-Mannose 1-phosphate <=> GDP-mannose. GTP + D-Mannose 1-phosphate <=> Diphosphate + GDP-mannose (R00885, EC 2.7.7.13). Catalysed by mannose-1-phosphate guanylyltransferase: SULA_1336.

[beta-Oxidation (module M00087, partly present)]
1. Palmitoyl-CoA <=> trans-Hexadec-2-enoyl-CoA. Palmitoyl-CoA + FAD <=> trans-Hexadec-2-enoyl-CoA + FADH2 (R01279, EC 1.3.8.7). Catalysed by acyl-CoA dehydrogenase: SULA_0919.
2. trans-Hexadec-2-enoyl-CoA <=> (S)-3-Hydroxyhexadecanoyl-CoA. (S)-3-Hydroxyhexadecanoyl-CoA <=> trans-Hexadec-2-enoyl-CoA + H2O (R04738, EC 4.2.1.17). Catalysed by enoyl-CoA hydratase: SULA_0428.
3. (S)-3-Hydroxyhexadecanoyl-CoA <=> 3-Oxopalmitoyl-CoA. Reaction R04737. No gene is listed for this step.
4. 3-Oxopalmitoyl-CoA <=> Tetradecanoyl-CoA + Acetyl-CoA. Tetradecanoyl-CoA + Acetyl-CoA <=> CoA + 3-Oxopalmitoyl-CoA (R03991, EC 2.3.1.16). Catalysed by acetyl-CoA acyltransferase: SULA_0299, SULA_0499, SULA_1635.
5. Tetradecanoyl-CoA <=> trans-Tetradec-2-enoyl-CoA. Tetradecanoyl-CoA + FAD <=> trans-Tetradec-2-enoyl-CoA + FADH2 (R03990, EC 1.3.8.7). Catalysed by acyl-CoA dehydrogenase: SULA_0919.
6. trans-Tetradec-2-enoyl-CoA <=> (S)-3-Hydroxytetradecanoyl-CoA. (S)-3-Hydroxytetradecanoyl-CoA <=> trans-Tetradec-2-enoyl-CoA + H2O (R04740, EC 4.2.1.17). Catalysed by enoyl-CoA hydratase: SULA_0428.
7. (S)-3-Hydroxytetradecanoyl-CoA <=> 3-Oxotetradecanoyl-CoA. Reaction R04739. No gene is listed for this step.
8. 3-Oxotetradecanoyl-CoA <=> Lauroyl-CoA + Acetyl-CoA. Lauroyl-CoA + Acetyl-CoA <=> CoA + 3-Oxotetradecanoyl-CoA (R03858, EC 2.3.1.16). Catalysed by acetyl-CoA acyltransferase: SULA_0299, SULA_0499, SULA_1635.
9. Lauroyl-CoA <=> 2-trans-Dodecenoyl-CoA. Lauroyl-CoA + FAD <=> 2-trans-Dodecenoyl-CoA + FADH2 (R03857, EC 1.3.8.7). Catalysed by acyl-CoA dehydrogenase: SULA_0919.
10. 2-trans-Dodecenoyl-CoA <=> (S)-3-Hydroxydodecanoyl-CoA. (S)-3-Hydroxydodecanoyl-CoA <=> 2-trans-Dodecenoyl-CoA + H2O (R04170, EC 4.2.1.17). Catalysed by enoyl-CoA hydratase: SULA_0428.
11. (S)-3-Hydroxydodecanoyl-CoA <=> 3-Oxododecanoyl-CoA. Reaction R04741. No gene is listed for this step.
12. 3-Oxododecanoyl-CoA <=> Decanoyl-CoA + Acetyl-CoA. Decanoyl-CoA + Acetyl-CoA <=> CoA + 3-Oxododecanoyl-CoA (R04742, EC 2.3.1.16). Catalysed by acetyl-CoA acyltransferase: SULA_0299, SULA_0499, SULA_1635.
13. Decanoyl-CoA <=> trans-Dec-2-enoyl-CoA. Decanoyl-CoA + FAD <=> trans-Dec-2-enoyl-CoA + FADH2 (R04754, EC 1.3.8.7). Catalysed by acyl-CoA dehydrogenase: SULA_0919.
14. trans-Dec-2-enoyl-CoA <=> (S)-Hydroxydecanoyl-CoA. (S)-Hydroxydecanoyl-CoA <=> trans-Dec-2-enoyl-CoA + H2O (R04744, EC 4.2.1.17). Catalysed by enoyl-CoA hydratase: SULA_0428.
15. (S)-Hydroxydecanoyl-CoA <=> 3-Oxodecanoyl-CoA. Reaction R04743. No gene is listed for this step.
16. 3-Oxodecanoyl-CoA <=> Octanoyl-CoA + Acetyl-CoA. Octanoyl-CoA + Acetyl-CoA <=> CoA + 3-Oxodecanoyl-CoA (R03778, EC 2.3.1.16). Catalysed by acetyl-CoA acyltransferase: SULA_0299, SULA_0499, SULA_1635.
17. Octanoyl-CoA <=> trans-Oct-2-enoyl-CoA. Octanoyl-CoA + FAD <=> trans-Oct-2-enoyl-CoA + FADH2 (R03777, EC 1.3.8.7). Catalysed by acyl-CoA dehydrogenase: SULA_0919.
18. trans-Oct-2-enoyl-CoA <=> (S)-3-Hydroxyoctanoyl-CoA. (S)-3-Hydroxyoctanoyl-CoA <=> trans-Oct-2-enoyl-CoA + H2O (R04746, EC 4.2.1.17). Catalysed by enoyl-CoA hydratase: SULA_0428.
19. (S)-3-Hydroxyoctanoyl-CoA <=> 3-Oxooctanoyl-CoA. Reaction R04745. No gene is listed for this step.
20. 3-Oxooctanoyl-CoA <=> Hexanoyl-CoA + Acetyl-CoA. Hexanoyl-CoA + Acetyl-CoA <=> CoA + 3-Oxooctanoyl-CoA (R04747, EC 2.3.1.16). Catalysed by acetyl-CoA acyltransferase: SULA_0299, SULA_0499, SULA_1635.
21. Hexanoyl-CoA <=> trans-Hex-2-enoyl-CoA. Hexanoyl-CoA + FAD <=> trans-Hex-2-enoyl-CoA + FADH2 (R04751, EC 1.3.8.7). Catalysed by acyl-CoA dehydrogenase: SULA_0919.
22. trans-Hex-2-enoyl-CoA <=> (S)-Hydroxyhexanoyl-CoA. (S)-Hydroxyhexanoyl-CoA <=> trans-Hex-2-enoyl-CoA + H2O (R04749, EC 4.2.1.17). Catalysed by enoyl-CoA hydratase: SULA_0428.
23. (S)-Hydroxyhexanoyl-CoA <=> 3-Oxohexanoyl-CoA. Reaction R04748. No gene is listed for this step.
24. 3-Oxohexanoyl-CoA <=> Butanoyl-CoA + Acetyl-CoA. Acetyl-CoA + Butanoyl-CoA <=> CoA + 3-Oxohexanoyl-CoA (R01177, EC 2.3.1.16, 2.3.1.9). Catalysed by acetyl-CoA C-acetyltransferase: SULA_0180, SULA_0429, SULA_0668, SULA_2802, SULA_2803; acetyl-CoA acyltransferase: SULA_0299, SULA_0499, SULA_1635.
25. Butanoyl-CoA <=> Crotonoyl-CoA. Butanoyl-CoA + FAD <=> FADH2 + Crotonoyl-CoA (R01175, EC 1.3.8.7). Catalysed by acyl-CoA dehydrogenase: SULA_0919.
26. Crotonoyl-CoA <=> (S)-3-Hydroxybutanoyl-CoA. Reaction R03026 (SULA_0428, SULA_0314, SULA_0666), as in step 14 of module M00375.
27. (S)-3-Hydroxybutanoyl-CoA <=> Acetoacetyl-CoA. Reaction R01975 (SULA_0314, SULA_0666), as in step 15 of module M00375.
28. Acetoacetyl-CoA <=> Acetyl-CoA. Reaction R00238 (SULA_0180, SULA_0429, SULA_0668, SULA_2802, SULA_2803, SULA_0299, SULA_0499, SULA_1635), as in step 16 of module M00375.

[Dicarboxylate-hydroxybutyrate cycle (module M00374, partly present)]
1. Acetyl-CoA <=> Pyruvate. Reaction R01196 (SULA_0559, SULA_2870, SULA_0558, SULA_2205, SULA_2871, SULA_0560, SULA_2207, SULA_2869, SULA_0561, SULA_2208, SULA_0623, SULA_0624), as in the alternative to steps 1-3 of module M00307.
2. Pyruvate <=> Phosphoenolpyruvate. ATP + Pyruvate + H2O <=> AMP + Phosphoenolpyruvate + Orthophosphate (R00199, EC 2.7.9.2). Catalysed by pyruvate, water dikinase: ppsA (SULA_1898).
3. Phosphoenolpyruvate <=> Oxaloacetate. Orthophosphate + Oxaloacetate <=> H2O + Phosphoenolpyruvate + CO2 (R00345, EC 4.1.1.31). Catalysed by phosphoenolpyruvate carboxylase: SULA_0070.
4. Oxaloacetate <=> (S)-Malate. Reaction R00342 (SULA_0389), as in step 10 of module M00009.
5. (S)-Malate <=> Fumarate. Reaction R01082 (SULA_2085), as in step 9 of module M00009.
6. Fumarate <=> Succinate. Reaction R02164 (SULA_0162, SULA_0163, SULA_0164, SULA_0165), as in step 8 of module M00009.
7. Succinate <=> Succinyl-CoA. Reaction R00405 (sucD, SULA_0284), as in step 7 of module M00009.
8. Succinyl-CoA <=> Succinate semialdehyde. Reaction R09280 (asd), as in step 10 of module M00375.
9. Succinate semialdehyde <=> 4-Hydroxybutanoic acid. Reaction R09281 (SULA_1497), as in step 11 of module M00375.
10. 4-Hydroxybutanoic acid <=> 4-Hydroxybutyryl-CoA. Reaction R09279 (SULA_2450), as in step 12 of module M00375.
11. 4-Hydroxybutyryl-CoA <=> Crotonoyl-CoA. Reaction R10782 (SULA_0305, SULA_0541), as in step 13 of module M00375.
12. Crotonoyl-CoA <=> (S)-3-Hydroxybutanoyl-CoA. Reaction R03026 (SULA_0428, SULA_0314, SULA_0666), as in step 14 of module M00375.
13. (S)-3-Hydroxybutanoyl-CoA <=> Acetoacetyl-CoA. Reaction R01975 (SULA_0314, SULA_0666), as in step 15 of module M00375.
14. Acetoacetyl-CoA <=> Acetyl-CoA. Reaction R00238 (SULA_0180, SULA_0429, SULA_0668, SULA_2802, SULA_2803, SULA_0299, SULA_0499, SULA_1635), as in step 16 of module M00375.

[Cobalamin biosynthesis, anaerobic, uroporphyrinogen III => sirohydrochlorin => cobyrinate a,c-diamide (module M00924, partly present)]
1. Uroporphyrinogen III <=> Precorrin 2. 2 S-Adenosyl-L-methionine + Uroporphyrinogen III <=> 2 S-Adenosyl-L-homocysteine + Precorrin 2 (R03194, EC 2.1.1.107). Catalysed by uroporphyrin-III C-methyltransferase: cobA (SULA_0231), cobA (SULA_0697).
2. Precorrin 2 <=> Sirohydrochlorin. Precorrin 2 + NAD+ <=> Sirohydrochlorin + NADH + H+ (R03947, EC 1.3.1.76). Catalysed by precorrin-2 dehydrogenase: SULA_1195.
3. Sirohydrochlorin <=> Cobalt-sirohydrochlorin. Sirohydrochlorin + Cobalt ion <=> Cobalt-sirohydrochlorin + 2 H+ (R05807, EC 4.99.1.3). Catalysed by sirohydrochlorin cobaltochelatase: SULA_1433.
4. Cobalt-sirohydrochlorin <=> Cobalt-factor III. Cobalt-sirohydrochlorin + S-Adenosyl-L-methionine <=> Cobalt-factor III + S-Adenosyl-L-homocysteine (R05808, EC 2.1.1.151). Catalysed by precorrin-2/cobalt-factor-2 C20-methyltransferase: SULA_0111.
5. Cobalt-factor III <=> Cobalt-precorrin 4. S-Adenosyl-L-methionine + Cobalt-factor III + Reduced acceptor <=> S-Adenosyl-L-homocysteine + Cobalt-precorrin 4 + Acceptor (R11580, EC 2.1.1.272). Catalysed by precorrin-3B C17-methyltransferase / cobalt-factor III methyltransferase: SULA_0114.
6. Cobalt-precorrin 4 <=> Cobalt-precorrin 5A. Cobalt-precorrin 4 + S-Adenosyl-L-methionine <=> Cobalt-precorrin 5A + S-Adenosyl-L-homocysteine (R05810, EC 2.1.1.271). Catalysed by precorrin-4/cobalt-precorrin-4 C11-methyltransferase: cobM (SULA_0110).
7. Cobalt-precorrin 5A <=> Cobalt-precorrin 5B. Cobalt-precorrin 5A + H2O <=> Cobalt-precorrin 5B + Acetaldehyde (R07772, EC 3.7.1.12). Catalysed by cobalt-precorrin 5A hydrolase: cbiG (SULA_0109), SULA_1142.
8. Cobalt-precorrin 5B <=> Cobalt-precorrin 6. Cobalt-precorrin 5B + S-Adenosyl-L-methionine <=> Cobalt-precorrin 6 + S-Adenosyl-L-homocysteine (R07773, EC 2.1.1.195). Catalysed by cobalt-precorrin-5B (C1)-methyltransferase: SULA_0113.
9. Cobalt-precorrin 6 <=> Cobalt-dihydro-precorrin 6. Reaction R05812. No gene is listed for this step.
10. Cobalt-dihydro-precorrin 6 <=> Cobalt-precorrin 7. Cobalt-dihydro-precorrin 6 + S-Adenosyl-L-methionine <=> Cobalt-precorrin 7 + S-Adenosyl-L-homocysteine + CO2 (R07774, EC 2.1.1.196). Catalysed by cobalt-precorrin-6B (C15)-methyltransferase: cbiT (SULA_0112).
11. Cobalt-precorrin 7 <=> Cobalt-precorrin 8. Cobalt-precorrin 7 + S-Adenosyl-L-methionine <=> Cobalt-precorrin 8 + S-Adenosyl-L-homocysteine (R07775, EC 2.1.1.289). Catalysed by cobalt-precorrin-7 (C5)-methyltransferase: SULA_0108.
12. Cobalt-precorrin 8 <=> Cobyrinate (R05814, EC 5.4.99.60). Catalysed by precorrin-8X/cobalt-precorrin-8 methylmutase: SULA_0115.
13. Cobyrinate <=> Cob(II)yrinate a,c diamide. Cobyrinate + 2 L-Glutamine + 2 ATP + 2 H2O <=> Cob(II)yrinate a,c diamide + 2 L-Glutamate + 2 ADP + 2 Orthophosphate (R05815, EC 6.3.5.11). Catalysed by cobyrinic acid a,c-diamide synthase: SULA_1428.

[De novo purine biosynthesis, PRPP + glutamine => IMP (module M00048, partly present)]
1. 5-Phospho-alpha-D-ribose 1-diphosphate + L-Glutamine <=> 5-Phosphoribosylamine. 5-Phosphoribosylamine + Diphosphate + L-Glutamate <=> L-Glutamine + 5-Phospho-alpha-D-ribose 1-diphosphate + H2O (R01072, EC 2.4.2.14). Catalysed by amidophosphoribosyltransferase: purF (SULA_1722), SULA_1723.
2. 5-Phosphoribosylamine <=> 5'-Phosphoribosylglycinamide. ATP + 5-Phosphoribosylamine + Glycine <=> ADP + Orthophosphate + 5'-Phosphoribosylglycinamide (R04144, EC 6.3.4.13). Catalysed by phosphoribosylamine---glycine ligase: SULA_1724.
3. 5'-Phosphoribosylglycinamide <=> 5'-Phosphoribosyl-N-formylglycinamide. Formate + ATP + 5'-Phosphoribosylglycinamide <=> ADP + Orthophosphate + 5'-Phosphoribosyl-N-formylglycinamide (R06974, EC 6.3.1.21). Catalysed by phosphoribosylglycinamide formyltransferase 2: SULA_1043.
4. 5'-Phosphoribosyl-N-formylglycinamide <=> 2-(Formamido)-N1-(5'-phosphoribosyl)acetamidine. ATP + 5'-Phosphoribosyl-N-formylglycinamide + L-Glutamine + H2O <=> ADP + Orthophosphate + 2-(Formamido)-N1-(5'-phosphoribosyl)acetamidine + L-Glutamate (R04463, EC 6.3.5.3). Catalysed by phosphoribosylformylglycinamidine synthase subunit PurS: purS (SULA_1719); phosphoribosylformylglycinamidine synthase subunit PurQ / glutaminase: purQ (SULA_1720); phosphoribosylformylglycinamidine synthase subunit PurL: purL (SULA_1721).
5. 2-(Formamido)-N1-(5'-phosphoribosyl)acetamidine <=> Aminoimidazole ribotide. ATP + 2-(Formamido)-N1-(5'-phosphoribosyl)acetamidine <=> ADP + Orthophosphate + Aminoimidazole ribotide (R04208, EC 6.3.3.1). Catalysed by phosphoribosylformylglycinamidine cyclo-ligase: SULA_1725.
6. Aminoimidazole ribotide <=> 5-Carboxyamino-1-(5-phospho-D-ribosyl)imidazole. ATP + Aminoimidazole ribotide + HCO3- <=> ADP + Orthophosphate + 5-Carboxyamino-1-(5-phospho-D-ribosyl)imidazole (R07404, EC 6.3.4.18). Catalysed by 5-(carboxyamino)imidazole ribonucleotide synthase: purK (SULA_2072).
7. 5-Carboxyamino-1-(5-phospho-D-ribosyl)imidazole <=> 1-(5-Phospho-D-ribosyl)-5-amino-4-imidazolecarboxylate (R07405, EC 5.4.99.18). Catalysed by 5-(carboxyamino)imidazole ribonucleotide mutase: purE (SULA_2071).
8. 1-(5-Phospho-D-ribosyl)-5-amino-4-imidazolecarboxylate <=> 1-(5'-Phosphoribosyl)-5-amino-4-(N-succinocarboxamide)-imidazole. ATP + 1-(5-Phospho-D-ribosyl)-5-amino-4-imidazolecarboxylate + L-Aspartate <=> ADP + Orthophosphate + 1-(5'-Phosphoribosyl)-5-amino-4-(N-succinocarboxamide)-imidazole (R04591, EC 6.3.2.6). Catalysed by phosphoribosylaminoimidazole-succinocarboxamide synthase: SULA_1718.
9. 1-(5'-Phosphoribosyl)-5-amino-4-(N-succinocarboxamide)-imidazole <=> 1-(5'-Phosphoribosyl)-5-amino-4-imidazolecarboxamide. 1-(5'-Phosphoribosyl)-5-amino-4-(N-succinocarboxamide)-imidazole <=> Fumarate + 1-(5'-Phosphoribosyl)-5-amino-4-imidazolecarboxamide (R04559, EC 4.3.2.2). Catalysed by adenylosuccinate lyase: SULA_1257.
10. 1-(5'-Phosphoribosyl)-5-amino-4-imidazolecarboxamide <=> 1-(5'-Phosphoribosyl)-5-formamido-4-imidazolecarboxamide. Formate + ATP + 1-(5'-Phosphoribosyl)-5-amino-4-imidazolecarboxamide <=> ADP + Orthophosphate + 1-(5'-Phosphoribosyl)-5-formamido-4-imidazolecarboxamide (R06975, EC 6.3.4.23). Catalysed by 5-formaminoimidazole-4-carboxamide-1-(beta)-D-ribofuranosyl 5'-monophosphate synthetase: SULA_1258, SULA_1259.
11. 1-(5'-Phosphoribosyl)-5-formamido-4-imidazolecarboxamide <=> IMP. Reaction R01127. No gene is listed for this step.

[Valine/isoleucine biosynthesis, pyruvate => valine / 2-oxobutanoate => isoleucine (module M00019, partly present)]
1. Pyruvate <=> (S)-2-Acetolactate. (S)-2-Acetolactate + CO2 <=> 2 Pyruvate (R00226, EC 2.2.1.6). Catalysed by acetolactate synthase I/II/III large subunit: SULA_0980, SULA_1671.
2. (S)-2-Acetolactate <=> 3-Hydroxy-3-methyl-2-oxobutanoic acid (R05071, EC 1.1.1.86). Catalysed by ketol-acid reductoisomerase: ilvC (SULA_1669), ilvC (SULA_2768).
3. 3-Hydroxy-3-methyl-2-oxobutanoic acid => (R)-2,3-Dihydroxy-3-methylbutanoate. (R)-2,3-Dihydroxy-3-methylbutanoate + NADP+ <=> 3-Hydroxy-3-methyl-2-oxobutanoic acid + NADPH + H+ (R04440, EC 1.1.1.86). Catalysed by ketol-acid reductoisomerase: ilvC.
- Alternative to steps 2-3: (S)-2-Acetolactate => (R)-2,3-Dihydroxy-3-methylbutanoate. (R)-2,3-Dihydroxy-3-methylbutanoate + NADP+ <=> (S)-2-Acetolactate + NADPH + H+ (R04439, EC 1.1.1.86). Catalysed by ketol-acid reductoisomerase: ilvC.
4. (R)-2,3-Dihydroxy-3-methylbutanoate <=> 3-Methyl-2-oxobutanoic acid. (R)-2,3-Dihydroxy-3-methylbutanoate <=> 3-Methyl-2-oxobutanoic acid + H2O (R04441, EC 4.2.1.9). Catalysed by dihydroxy-acid dehydratase: ilvD (SULA_0884).
5. 3-Methyl-2-oxobutanoic acid <=> L-Valine. Reaction R01214. No gene is listed for this step.
6. New starting compound: 2-Oxobutanoate <=> (S)-2-Aceto-2-hydroxybutanoate. Pyruvate + 2-Oxobutanoate <=> (S)-2-Aceto-2-hydroxybutanoate + CO2 (R08648, EC 2.2.1.6). Catalysed by acetolactate synthase I/II/III large subunit: SULA_0980, SULA_1671.
7. (S)-2-Aceto-2-hydroxybutanoate <=> (R)-3-Hydroxy-3-methyl-2-oxopentanoate (R05069, EC 1.1.1.86). Catalysed by ketol-acid reductoisomerase: ilvC.
8. (R)-3-Hydroxy-3-methyl-2-oxopentanoate => (R)-2,3-Dihydroxy-3-methylpentanoate. (R)-2,3-Dihydroxy-3-methylpentanoate + NADP+ <=> (R)-3-Hydroxy-3-methyl-2-oxopentanoate + NADPH + H+ (R05068, EC 1.1.1.86). Catalysed by ketol-acid reductoisomerase: ilvC.
9. (R)-2,3-Dihydroxy-3-methylpentanoate <=> (S)-3-Methyl-2-oxopentanoic acid. (R)-2,3-Dihydroxy-3-methylpentanoate <=> (S)-3-Methyl-2-oxopentanoic acid + H2O (R05070, EC 4.2.1.9). Catalysed by dihydroxy-acid dehydratase: ilvD.
10. (S)-3-Methyl-2-oxopentanoic acid <=> L-Isoleucine. Reaction R02199. No gene is listed for this step.

[Glycolysis (Embden-Meyerhof pathway), glucose => pyruvate (module M00001, partly present)]
1. alpha-D-Glucose <=> alpha-D-Glucose 6-phosphate. Reaction R01786 or R02189 or R09085. No gene is listed for this step.
2. alpha-D-Glucose 6-phosphate <=> D-Fructose 6-phosphate (R13199, EC 5.3.1.9). Catalysed by glucose/mannose-6-phosphate isomerase: SULA_0094.
3. D-Fructose 6-phosphate <=> D-Fructose 1,6-bisphosphate. Reaction R00756 or R05805. No gene is listed for this step.
4. D-Fructose 1,6-bisphosphate <=> Glycerone phosphate + D-Glyceraldehyde 3-phosphate. Reaction R01068 (SULA_1304, SULA_0995), as in step 7 of module M00003.
5. Glycerone phosphate <=> D-Glyceraldehyde 3-phosphate. Reaction R01015 (tpiA), as in step 6 of module M00003.
6. D-Glyceraldehyde 3-phosphate <=> 3-Phospho-D-glyceroyl phosphate. Reaction R01061 (SULA_1640), as in step 5 of module M00003. Alternatively: Reaction R01063 (SULA_1640), as in step 5 of module M00003.
7. 3-Phospho-D-glyceroyl phosphate <=> 3-Phospho-D-glycerate. Reaction R01512 (pgk), as in step 4 of module M00003.
8. 3-Phospho-D-glycerate <=> 2-Phospho-D-glycerate. Reaction R01518 (SULA_0052, SULA_1440), as in step 3 of module M00003.
9. 2-Phospho-D-glycerate <=> Phosphoenolpyruvate. Reaction R00658 (SULA_1925), as in step 2 of module M00003.
10. Phosphoenolpyruvate <=> Pyruvate. ATP + Pyruvate <=> ADP + Phosphoenolpyruvate (R00200, EC 2.7.1.40). Catalysed by pyruvate kinase: pyk (SULA_1993).

[Histidine biosynthesis, PRPP => histidine (module M00026, partly present)]
1. 5-Phospho-alpha-D-ribose 1-diphosphate <=> 1-(5-Phospho-D-ribosyl)-ATP. 1-(5-Phospho-D-ribosyl)-ATP + Diphosphate <=> ATP + 5-Phospho-alpha-D-ribose 1-diphosphate (R01071, EC 2.4.2.17). Catalysed by ATP phosphoribosyltransferase: SULA_1685.
2. 1-(5-Phospho-D-ribosyl)-ATP <=> Phosphoribosyl-AMP. 1-(5-Phospho-D-ribosyl)-ATP + H2O <=> Phosphoribosyl-AMP + Diphosphate (R04035, EC 3.6.1.31). Catalysed by phosphoribosyl-ATP pyrophosphohydrolase: hisE (SULA_1690).
3. Phosphoribosyl-AMP <=> 5-(5-Phospho-D-ribosylaminoformimino)-1-(5-phosphoribosyl)-imidazole-4-carboxamide. Phosphoribosyl-AMP + H2O <=> 5-(5-Phospho-D-ribosylaminoformimino)-1-(5-phosphoribosyl)-imidazole-4-carboxamide (R04037, EC 3.5.4.19). Catalysed by phosphoribosyl-AMP cyclohydrolase: hisI (SULA_1692).
4. 5-(5-Phospho-D-ribosylaminoformimino)-1-(5-phosphoribosyl)-imidazole-4-carboxamide <=> N-(5'-Phospho-D-1'-ribulosylformimino)-5-amino-1-(5''-phospho-D-ribosyl)-4-imidazolecarboxamide (R04640, EC 5.3.1.16). Catalysed by phosphoribosylformimino-5-aminoimidazole carboxamide ribotide isomerase: SULA_1686.
5. N-(5'-Phospho-D-1'-ribulosylformimino)-5-amino-1-(5''-phospho-D-ribosyl)-4-imidazolecarboxamide <=> D-erythro-1-(Imidazol-4-yl)glycerol 3-phosphate. N-(5'-Phospho-D-1'-ribulosylformimino)-5-amino-1-(5''-phospho-D-ribosyl)-4-imidazolecarboxamide + L-Glutamine <=> D-erythro-1-(Imidazol-4-yl)glycerol 3-phosphate + 1-(5'-Phosphoribosyl)-5-amino-4-imidazolecarboxamide + L-Glutamate (R04558, EC 4.3.2.10). Catalysed by imidazole glycerol-phosphate synthase subunit HisF: hisF (SULA_1688); imidazole glycerol-phosphate synthase subunit HisH: hisH (SULA_1691).
6. D-erythro-1-(Imidazol-4-yl)glycerol 3-phosphate <=> 3-(Imidazol-4-yl)-2-oxopropyl phosphate. Reaction R03457. No gene is listed for this step.
7. 3-(Imidazol-4-yl)-2-oxopropyl phosphate <=> L-Histidinol phosphate. L-Histidinol phosphate + 2-Oxoglutarate <=> 3-(Imidazol-4-yl)-2-oxopropyl phosphate + L-Glutamate (R03243, EC 2.6.1.9). Catalysed by histidinol-phosphate aminotransferase: SULA_1471, hisC (SULA_1684).
8. L-Histidinol phosphate <=> L-Histidinol. Reaction R03013. No gene is listed for this step.
9. L-Histidinol <=> L-Histidinal. L-Histidinol + NAD+ <=> L-Histidinal + NADH + H+ (R03012, EC 1.1.1.23). Catalysed by histidinol dehydrogenase: hisD (SULA_1689).
10. L-Histidinal <=> L-Histidine. L-Histidinal + H2O + NAD+ <=> L-Histidine + NADH + H+ (R01163, EC 1.1.1.23). Catalysed by histidinol dehydrogenase: hisD.

[Methionine biosynthesis, aspartate => homoserine => methionine (module M00017, partly present)]
1. L-Aspartate <=> 4-Phospho-L-aspartate. Reaction R00480 (SULA_1893), as in step 1 of module M00018.
2. 4-Phospho-L-aspartate <=> L-Aspartate 4-semialdehyde. Reaction R02291 (asd), as in step 2 of module M00018.
3. L-Aspartate 4-semialdehyde <=> L-Homoserine. Reaction R01773 (SULA_1743), as in step 3 of module M00018. Alternatively: Reaction R01775 (SULA_1743), as in step 3 of module M00018.
4. L-Homoserine <=> O-Succinyl-L-homoserine. Reaction R01777. No gene is listed for this step.
5. O-Succinyl-L-homoserine <=> L-Cystathionine. O-Succinyl-L-homoserine + L-Cysteine <=> L-Cystathionine + Succinate (R03260, EC 2.5.1.48). Catalysed by cystathionine gamma-synthase: SULA_0172.
6. From the product of step 3: L-Homoserine <=> O-Phospho-L-homoserine. Reaction R01771 (SULA_0171), as in step 4 of module M00018.
7. O-Phospho-L-homoserine <=> L-Cystathionine. Reaction R13363. No gene is listed for this step.
8. L-Cystathionine <=> L-Homocysteine. Reaction R01286. No gene is listed for this step.
9. L-Homocysteine <=> L-Methionine. 5-Methyltetrahydropteroyltri-L-glutamate + L-Homocysteine <=> Tetrahydropteroyltri-L-glutamate + L-Methionine (R04405, EC 2.1.1.14). Catalysed by 5-methyltetrahydropteroyltriglutamate--homocysteine methyltransferase: SULA_1430, SULA_1431.

[C5 isoprenoid biosynthesis, mevalonate pathway, archaea (module M00849, partly present)]
1. Acetyl-CoA <=> Acetoacetyl-CoA. Reaction R00238 (SULA_0180, SULA_0429, SULA_0668, SULA_2802, SULA_2803, SULA_0299, SULA_0499, SULA_1635), as in step 16 of module M00375.
2. Acetoacetyl-CoA + Acetyl-CoA <=> (S)-3-Hydroxy-3-methylglutaryl-CoA. Reaction R01978 (SULA_1634), as in step 2 of module M00095.
3. (S)-3-Hydroxy-3-methylglutaryl-CoA <=> (R)-Mevalonate. Reaction R02082 (hmgA), as in step 3 of module M00095.
4. (R)-Mevalonate <=> (R)-5-Phosphomevalonate. Reaction R02245 (mvk), as in step 4 of module M00095.
5. (R)-5-Phosphomevalonate <=> trans-Anhydromevalonate 5-phosphate. Reaction R12894. No gene is listed for this step.
